Rhodosporidium toruloides-GEM_v1.3.0 (ranaabarghout/kinGEMs): Meiosis - yeast
Organism: Rhodotorula toruloides NP11
5 reactions and 10 genes.
The model file names no subsystems; reactions are grouped by the subsystem or pathway that their identifiers have in BiGG, VMH, KEGG or MetaCyc, so a group may be only a fragment of its pathway.

- ATP -> 3',5'-cyclic AMP + diphosphate in the cytoplasm. adenylate cyclase (EC 4.6.1.1), encoded by RHTO_06310. Included by getModelFromHomology
- D-fructose [extracellular] + H+ [extracellular] -> D-fructose [cytoplasm] + H+ [cytoplasm]. D-fructose transport, encoded by RHTO_00630 or RHTO_04057 or RHTO_04266 or RHTO_06016 or RHTO_06080. Included by getModelFromHomology
- D-galactose [extracellular] + H+ [extracellular] -> D-galactose [cytoplasm] + H+ [cytoplasm]. D-galactose transport, encoded by RHTO_00630 or RHTO_03685 or RHTO_04057 or RHTO_06016 or RHTO_06080. Included by getModelFromHomology
- D-mannose [extracellular] + H+ [extracellular] -> D-mannose [cytoplasm] + H+ [cytoplasm]. D-mannose transport, encoded by RHTO_00630 or RHTO_04057 or RHTO_04266 or RHTO_06016 or RHTO_06080. Included by getModelFromHomology
- D-glucose [extracellular] -> D-glucose [cytoplasm]. glucose transport, encoded by RHTO_06080 or RHTO_01923 or RHTO_04266 or RHTO_00984 or RHTO_06016 or RHTO_03685 or RHTO_05157. Differential proteomics expression